AGORA2 Intestinimonas nov ERR1022454: Citric acid cycle
Organism: Intestinimonas nov ERR1022454
7 reactions and 11 genes.
Reactions are grouped by the subsystem they have in other AGORA2 strains.

reaction | equation | compartment | EC | gene rule | PMID
Citrate Lyase | Citrate → Acetate + Oxaloacetate | cytoplasm | 4.1.3.6 | ERR1022454.contigs.RAST.CDS.1436 or ERR1022454.contigs.RAST.CDS.1435 or ERR1022454.contigs.RAST.CDS.1437 | -
Oxaloacetate synthase, reversible | Citrate + CoA + H+ ⇌ Acetyl-CoA + H2O + Oxaloacetate | cytoplasm | 2.3.3.1, 2.3.3.3, 4.1.3.7 | ERR1022454.contigs.RAST.CDS.2389 or ERR1022454.contigs.RAST.CDS.1064 | -
fumarate reductase | Fumarate + Menaquinol 8 → Menaquinone 8 + Succinate | cytoplasm | 1.3.99.1 | - | -
fumarate reductase | 2-Demethylmenaquinol 8 + Fumarate → 2-Demethylmenaquinone 8 + Succinate | cytoplasm | 1.3.99.1 | - | -
fumarate reductase | Fumarate + Ubiquinol-8 → Ubiquinone-8 + Succinate | cytoplasm | 1.3.99.1 | - | -
Fumarase | Fumarate + H2O ⇌ L-malate | cytoplasm | 4.2.1.2 | ERR1022454.contigs.RAST.CDS.308 or ERR1022454.contigs.RAST.CDS.307 or ERR1022454.contigs.RAST.CDS.306 | -
2-oxoglutarate synthase (rev) | CO2 + Reduced ferredoxin + Succinyl-CoA ⇌ 2-Oxoglutarate + CoA + Oxidized ferredoxin + H+ | cytoplasm | 1.2.7.3 | ERR1022454.contigs.RAST.CDS.600 or ERR1022454.contigs.RAST.CDS.598 or ERR1022454.contigs.RAST.CDS.599 | -